Organism: Saccharomyces cerevisiae
Category: Metabolic

Steps
1. Hydrogen Ion + Glycerone phosphate + NADPH => NADP + Glycerol 3-phosphate
2. (2E)-Hexadecenoyl-CoA + Glycerol 3-phosphate => Coenzyme A + 1-palmitoylglycerol 3-phosphate; catalysed by Glycerol-3-phosphate O-acyltransferase (GPT2, SCT1)
3. Palmityl-CoA + 1-palmitoylglycerol 3-phosphate => Coenzyme A + PA(14:0/14:0); catalysed by oleoyl-CoA: lysophosphatidate acyltransferase (LOA1, ALE1, TGL4, SLC1, TGL5)
4. Transport: PA(14:0/14:0) [Mitochondrial Outer Membrane] => PA(14:0/14:0) [Inner Membrane]; transporter: Ups1/Mdm35p heterodimer (UPS1, MDM35)
5. Transport: PA(14:0/14:0) [Endoplasmic Reticulum] => PA(14:0/14:0) [Mitochondrial Outer Membrane]; transporter: ERMES COMPLEX (MMM1, MDM12, MDM10, MDM34)
6. PA(14:0/14:0) + Cytidine triphosphate + Hydrogen Ion => CDP-DG(14:0/14:0) + Pyrophosphate; catalysed by Phosphatidate cytidylyltransferase (CDS1, TAM41); EC 2.7.7.41
7. CDP-DG(14:0/14:0) + Glycerol 3-phosphate => Cytidine monophosphate + Hydrogen Ion + PGP(14:0/14:0); catalysed by CDP-diacylglycerol--glycerol-3-phosphate 3-phosphatidyltransferase (PGS1); EC 2.7.8.5
8. Water + PGP(14:0/14:0) => PG(14:0/14:0) + Phosphate; catalysed by Phosphatidylglycerophosphatase GEP4, mitochondrial (GEP4); EC 3.1.3.27
9. CDP-DG(14:0/18:1(9Z)) + PG(14:0/14:0) => Cytidine monophosphate + CL(14:0/14:0/14:0/18:1(9Z)) + Hydrogen Ion; catalysed by Cardiolipin synthase (CMP-forming) (CRD1); EC 2.7.8.41
10. CL(14:0/14:0/14:0/18:1(9Z)) => CL(14:0/14:0/14:0/18:1(9Z)) (the change is not specified)
11. CL(14:0/14:0/14:0/18:1(9Z)) => 1-MLCL(0:0/14:0/14:0/18:1(9Z)); catalysed by lipase Cldp1 (CENPK1137D_3078)
12. 1-MLCL(0:0/14:0/14:0/18:1(9Z)) => 2-MLCL(14:0/14:0/18:1(9Z)/0:0)
13. 2-MLCL(14:0/14:0/18:1(9Z)/0:0) => 2-MLCL(14:0/14:0/18:1(9Z)/0:0) (the change is not specified)
14. 2-MLCL(14:0/14:0/18:1(9Z)/0:0) => CL(14:0/14:0/14:0/18:1(9Z)); catalysed by transacylase Taz1p (CENPK1137D_1833)

Proteins
Glycerol-3-phosphate O-acyltransferase 2 (GPT2, P36148); Glycerol-3-phosphate O-acyltransferase 1 (SCT1, P32784); acyl-CoA:lyso-phospholipid acyltransferase (ALE1, Q08548); Probable 1-acyl-sn-glycerol-3-phosphate acyltransferase (SLC1, P33333); Lipase 4 (TGL4, P36165); Lysophosphatidic acid:oleoyl-CoA acyltransferase 1 (LOA1, Q06508); Lipase 5 (TGL5, Q12043); CDP-diacylglycerol--glycerol-3-phosphate 3-phosphatidyltransferase (PGS1, P25578); Phosphatidate cytidylyltransferase, mitochondrial (TAM41, P53230); Phosphatidylglycerophosphatase GEP4, mitochondrial (GEP4, P38812); Protein UPS1, mitochondrial (UPS1, Q05776); Mitochondrial distribution and morphology protein 34 (MDM34, P53083); Phosphatidate cytidylyltransferase (CDS1, P38221); Mitochondrial distribution and morphology protein 35 (MDM35, O60200); Maintenance of mitochondrial morphology protein 1 (MMM1, P41800); Mitochondrial distribution and morphology protein 10 (MDM10, P18409); Mitochondrial distribution and morphology protein 12 (MDM12, Q92328); Cardiolipin synthase (CMP-forming) (CRD1, Q07560); lipase Cldp1 (CENPK1137D_3078, N1P9W4); transacylase Taz1p (CENPK1137D_1833, N1NWI7)

Metabolites
(2E)-Hexadecenoyl-CoA; 1-MLCL(0:0/14:0/14:0/18:1(9Z)); 1-palmitoylglycerol 3-phosphate; 2-MLCL(14:0/14:0/18:1(9Z)/0:0); CDP-DG(14:0/14:0); CDP-DG(14:0/18:1(9Z)); CL(14:0/14:0/14:0/18:1(9Z)); Coenzyme A; Cytidine monophosphate; Cytidine triphosphate; Glycerol 3-phosphate; Glycerone phosphate; Hydrogen Ion; NADP; NADPH; PA(14:0/14:0); PG(14:0/14:0); PGP(14:0/14:0); Palmityl-CoA; Phosphate; Pyrophosphate; Water

Description
The biosynthesis of cardiolipin (CL) begins in the endoplasmic reticulum. Glycerone phosphate interacts with an NADPH resulting in the release of NADP and glycerol 3-phosphate. Glycerol 3-phosphate reacts with glycerol-3-phosphate O-acyltransferase resulting in the release of 1-acyl-sn-glycerol 3-phosphate (lysophosphatidic acid or LysoPA). The resulting compound reacts with an acyl-CoA via lysophosphatidate acyltransferase, resulting in the release of a phosphatidic acid (PA or 1,2-diacyl-sn-glycerol 3-phosphate). Phosphatidic acid is transported to the mitochondrial outer membrane. Once in, it gets transported into the mitochondrial inner membrane. The phosphatidic acid reacts with cytidine triphosphate through a phosphatidate cytidyltransferase resulting in the release of a CDP-diacylglycerol (CDP-DG). The resulting compound reacts with a glycerol 3-phosphate through a CDP-diacylglycerol-glycerol-3-phosphate 3-phosphatidyltransferase resulting in the release of cytidine monophosphate and phosphatidylglycerophosphate (PGP). PGP reacts with phosphatidylglycerophosphatase GEP4 resulting in the release of phosphatidylglycerol (PG). PG reacts with a CDP-DG through a cardiolipin synthase resulting in the release of CL and cytidine monophosphate. Cardiolipin remodelling begins with the removal of an acyl chain to form 1-monolysocardiolipin (1-MLCL) via the lipase Cld1p. This is followed by the enzyme Taz1p transferring an acyl chain from a phospholipid (e.g. phosphatidylcholine) to reform cardiolipin.

Pathway: Cardiolipin Biosynthesis CL(14:0/14:0/14:0/18:1(9Z)) (SMP0007214, PW008072)